One subsystem of 59505.5 (emmamglass/ProbioticsAndWomensHealth), a genome-scale metabolic model of Actinotignum schaalii: 5 reactions and 7 genes.
The model file names no subsystems; reactions are grouped by the subsystem or pathway that their identifiers have in BiGG, VMH, KEGG or MetaCyc, so a group may be only a fragment of its pathway.
Gene identifiers with a prefix, such as gma:AciX8_2697, appear to be sequence matches in KEGG and can belong to other species.

- 2,3-Di-O-acyl-1-O-(6-O-alpha-D-galactosyl-beta-D-galactosyl)-D- glycerol + H2O <-> MGDG + alpha-D-Galactose in the cytosol. Digalactosyl-diacylglycerol galactohydrolase (EC 3.2.1.22), encoded by gma:AciX8_2697 or arca:HC352_02695.
- Glycerol-3-phosphate + H2O -> Glycerol + Phosphate in the cytosol. Sn-Glycerol-3-Phosphate Phosphohydrolase (EC 3.1.3.21), encoded by mcu:HMPREF0573_11895 or flh:EJ997_04070.
- Glyceride + H2O <-> Carboxylic acid + H+ + Glycerol in the cytosol. Monoacylglycerol Acylhydrolase (EC 3.1.1.23, 3.1.1.79), encoded by hoh:Hoch_1698.
- 1,2-Diacyl-sn-glycerol + ATP <-> 1,2-diacyl-sn-glycerol 3-phosphate + ADP + H+ in the cytosol. ATP:1,2-diacylglycerol 3-phosphotransferase (EC 2.7.1.107), encoded by apr:Apre_0330.
- UDP-glucose + 1,2-Diacyl-sn-glycerol <-> Glcbeta1->3acyl2Gro + UDP in the cytosol. UDPglucose:1,2-diacylglycerol 3-D-glucosyltransferase (EC 2.4.1.157, 2.4.1.336), encoded by noe:CLI64_05275.

Genes: gma:AciX8_2697, arca:HC352_02695, mcu:HMPREF0573_11895, flh:EJ997_04070, apr:Apre_0330, hoh:Hoch_1698, noe:CLI64_05275

Subsystem: Glycerolipid metabolism